Lipopolysaccharide Biosynthesis / Recycling in Acinetobacter johnsonii XBB1
Subsystem of EMBL GEMs Acinetobacter johnsonii XBB1, a genome-scale metabolic model of Acinetobacter johnsonii XBB1. It holds 19 reactions and 15 genes.
The model file names no subsystems; reactions are grouped by the subsystem or pathway that their identifiers have in BiGG, VMH, KEGG or MetaCyc, so a group may be only a fragment of its pathway.

1. 3-deoxy -D-manno-octulosonic -acid 8-phosphate synthase (KDOPS), EC 2.5.1.55
   D-Arabinose 5-phosphate + H2O + Phosphoenolpyruvate → 3-Deoxy-D-manno-octulosonate 8-phosphate + Phosphate  (cytosol)
   Genes: WP_005401052.1

2. 3-deoxy-manno-octulosonate-8-phosphatase (KDOPP), EC 3.1.3.45
   H2O + 3-Deoxy-D-manno-octulosonate 8-phosphate → 3-Deoxy-D-manno-2-octulosonate + Phosphate  (cytosol)
   Genes: WP_004982122.1

3. 3-deoxy-manno-octulosonate cytidylyltransferase (KDOCT2), EC 2.7.7.38
   CTP + 3-Deoxy-D-manno-2-octulosonate → CMP-3-deoxy-D-manno-octulosonate + Diphosphate  (cytosol)
   Genes: WP_058951868.1

4. 3-deoxy-D-manno-octulosonic acid transferase (MOAT), EC 2.4.99.12
   CMP-3-deoxy-D-manno-octulosonate + 2,3,2'3'-Tetrakis(beta-hydroxymyristoyl)-D-glucosaminyl-1,6-beta-D-glucosamine 1,4'-bisphosphate → CMP + H+ + KDO-lipid IV(A)  (cytosol)
   Genes: WP_058951546.1

5. 3-deoxy-D-manno-octulosonic acid transferase (MOAT2), EC 2.4.99.13
   CMP-3-deoxy-D-manno-octulosonate + KDO-lipid IV(A) → CMP + H+ + KDO(2)-lipid IV(A)  (cytosol)
   Genes: WP_058951546.1

6. Endotoxin Synthesis (lauroyl transferase) (EDTXS1), EC 2.3.1.241
   Dodecanoyl-ACP (n-C12:0ACP) + KDO(2)-lipid IV(A) → Acyl carrier protein + KDO(2)-lipid IV(A) with laurate  (cytosol)
   Genes: WP_010325852.1

7. UDP-N-acetylglucosamine acyltransferase (UAGAAT), EC 2.3.1.129
   (R)-3-Hydroxytetradecanoyl-[acyl-carrier protein] + UDP-N-acetyl-D-glucosamine ⇌ Acyl carrier protein + UDP-3-O-(3-hydroxytetradecanoyl)-N-acetylglucosamine  (cytosol)
   Genes: WP_010326982.1 or (WP_004695351.1 and WP_010326982.1)

8. UDP-3-O-acetylglucosamine deacetylase (UHGADA), EC 3.5.1.108
   H2O + UDP-3-O-(3-hydroxytetradecanoyl)-N-acetylglucosamine → Acetate + UDP-3-O-(3-hydroxytetradecanoyl)-D-glucosamine  (cytosol)
   Genes: WP_058951533.1

9. UDP-3-O-(3-hydroxymyristoyl)glucosamine acyltransferase (U23GAAT), EC 2.3.1.191
   (R)-3-Hydroxytetradecanoyl-[acyl-carrier protein] + UDP-3-O-(3-hydroxytetradecanoyl)-D-glucosamine → Acyl carrier protein + H+ + UDP-2,3-bis(3-hydroxytetradecanoyl)glucosamine  (cytosol)
   Genes: WP_058951736.1

10. Lipid A disaccaride synthase (LPADSS), EC 2.4.1.182
   2,3-Bis(3-hydroxytetradecanoyl)-beta-D-glucosaminyl 1-phosphate + UDP-2,3-bis(3-hydroxytetradecanoyl)glucosamine → H+ + Lipid A Disaccharide + UDP  (cytosol)
   Genes: WP_010326605.1

11. Tetraacyldisaccharide 4'kinase (TDSK), EC 2.7.1.130
   ATP + Lipid A Disaccharide → ADP + H+ + 2,3,2'3'-Tetrakis(beta-hydroxymyristoyl)-D-glucosaminyl-1,6-beta-D-glucosamine 1,4'-bisphosphate  (cytosol)
   Genes: WP_058951867.1

12. UDP-sugar hydrolase (USHD), EC 3.6.1.54
   H2O + UDP-2,3-bis(3-hydroxytetradecanoyl)glucosamine → 2 H+ + 2,3-Bis(3-hydroxytetradecanoyl)-beta-D-glucosaminyl 1-phosphate + UMP  (cytosol)
   Genes: WP_058951915.1

13. Endotoxin Synthesis (myristoyl transferase) (EDTXS2), EC 2.3.1.243
   KDO(2)-lipid IV(A) with laurate + Myristoyl-ACP (n-C14:0ACP) → Acyl carrier protein + KDO(2)-lipid (A)  (cytosol)

14. Lipid A transport via ABC system (periplasm) (LIPAabcpp)
   ATP [cytosol] + H2O [cytosol] + KDO(2)-lipid (A) [cytosol] → ADP [cytosol] + H+ [cytosol] + Phosphate [cytosol] + KDO(2)-lipid (A) [periplasm]
   Genes: WP_010326648.1 or WP_032495614.1

15. Lipid A transport via ABC system (periplasm to extracellular) (LIPAabctex)
   ATP [cytosol] + H2O [cytosol] + KDO(2)-lipid (A) [periplasm] → ADP [cytosol] + H+ [cytosol] + Phosphate [cytosol] + KDO(2)-lipid (A) [extracellular space]

16. Endotoxin Synthesis (palmitoleoyl ACP) (EDTXS3)
   Cis-hexadec-9-enoyl-[acyl-carrier protein] (n-C16:1) + KDO(2)-lipid IV(A) → Acyl carrier protein + KDO(2)-lipid IV(A) with palmitoleoyl  (cytosol)
   Genes: WP_010327506.1

17. Endotoxin Synthesis (myristoyl transferase) (EDTXS4)
   KDO(2)-lipid IV(A) with palmitoleoyl + Myristoyl-ACP (n-C14:0ACP) → Acyl carrier protein + Cold adapted KDO(2)-lipid (A)  (cytosol)

18. Lipid (cold) A transport via ABC system (periplasm) (LIPACabcpp)
   ATP [cytosol] + H2O [cytosol] + Cold adapted KDO(2)-lipid (A) [cytosol] → ADP [cytosol] + H+ [cytosol] + Phosphate [cytosol] + Cold adapted KDO(2)-lipid (A) [periplasm]
   Genes: WP_010326648.1 or WP_032495614.1

19. Cold lipid A transport via vector (periplasm to extracellular) (CLIPAtex)
   Cold adapted KDO(2)-lipid (A) [periplasm] → Cold adapted KDO(2)-lipid (A) [extracellular space]

Genes: WP_010325852.1, WP_010327506.1, WP_058951868.1, WP_004982122.1, WP_005401052.1, WP_010326648.1, WP_032495614.1, WP_010326605.1, WP_058951546.1, WP_058951867.1, WP_058951736.1, WP_010326982.1, WP_004695351.1, WP_058951533.1, WP_058951915.1